filtered-Reactions.tbl (DriesClose/Validation-PaRMMoSaHN): pyrimidine ribonucleosides degradation
Organism: an organism or community that the file does not name
5 reactions and 2 genes.

reaction | equation | compartment | EC | gene rule | PMID
rxn01368_c0: Cytidine aminohydrolase | H2O + H+ + Cytidine → NH3 + Uridine | cytosol | 3.5.4.5, 3.5.4.14 | KDHFCO_05575 | -
rxn01366_c0: Uridine:phosphate alpha-D-ribosyltransferase | Phosphate + Uridine ⇌ Uracil + Ribose 1-phosphate | cytosol | 2.4.2.2, 2.4.2.3 | KDHFCO_05560 | -
rxn11757_c0: 5-fluorouridine:phosphate alpha-D-ribosyltransferase | Ribose 1-phosphate + 5-FU ⇌ Phosphate + 5-Fluorouridine | cytosol | 2.4.2.2, 2.4.2.3 | KDHFCO_05560 | -
rxn01800_c0: Deoxycytidine aminohydrolase | H2O + H+ + Deoxycytidine → NH3 + Deoxyuridine | cytosol | 3.5.4.5, 3.5.4.14 | KDHFCO_05575 | -
rxn11749_c0: 5'-deoxy-5-fluorocytidine aminohydrolase | H2O + H+ + 5'-Deoxy-5-fluorocytidine → NH3 + Doxifluridine | cytosol | 3.5.4.5, 3.5.4.14 | KDHFCO_05575 | -

Genes: KDHFCO_05560, KDHFCO_05575